Pyrimidine metabolism in Helicobacter pylori BM012S
Subsystem of 1407463.3 (emmamglass/Bacterial_Pathogens_GENRE_Database), a genome-scale metabolic model of Helicobacter pylori BM012S. It holds 48 reactions and 51 genes.
The model file names no subsystems; reactions are grouped by the subsystem or pathway that their identifiers have in BiGG, VMH, KEGG or MetaCyc, so a group may be only a fragment of its pathway.
The model names genes by KEGG entries, such as heb:U063_1021. These are probably homologs, not this organism's own genes.

- PPi => dCTP in the cytosol. Deoxycytidine Triphosphate:Dna Deoxynucleotidyltransferase (Dna-Directed) (EC 2.7.7.7), encoded by heb:U063_1021 or ncn:BZZ01_21415 or heb:U063_0116 or heb:U063_1492 or heb:U063_1482 or rub:GBA63_16850 or rgn:RGna_12450 or got:AXE85_05415 or heb:U063_0808 or heb:U063_1569 or heb:U063_1226 or heb:U063_0359 or sta:STHERM_c22350.
- H2O + H+ + dCTP <=> dUTP + NH3 in the cytosol. Dctp Deaminase (EC 3.5.4.13), encoded by heo:C694_01890.
- H2O + dUTP => PPi + 2 H+ + dUMP in the cytosol. Dutp Pyrophosphatase (EC 3.6.1.19, 3.6.1.23), encoded by hhm:BN341_17700 or heb:U063_1168.
- dUMP + FADH2 + 5-10-Methylenetetrahydrofolate <=> FAD + dTMP + Tetrahydrofolate in the cytosol. 5,10-Methylenetetrahydrofolate,Nadph:Dump C-Methyltransferase (EC 2.1.1.148), encoded by heb:U063_1550.
- ATP + H+ + dTMP <=> dTDP + ADP in the cytosol. Thymidylate Kinase (EC 2.7.4.12, 2.7.4.13, 2.7.4.9), encoded by heb:U063_1496.
- ATP + dTDP <=> ADP + TTP in the cytosol. Dtdp Phosphotransferase (EC 2.7.4.6), encoded by hpa:HPAG1_0192.
- H2O + dTMP => Thymidine + Phosphate in the cytosol. 5'-nucleotidase (dTMP) (EC 3.1.3.35, 3.1.3.5), encoded by tnr:Thena_1171 or hsd:SD1D_2073 or heb:U063_0746.
- ATP + H+ + dUMP <=> dUDP + ADP in the cytosol. ATP:dUMP phosphotransferase (EC 2.7.4.4, 2.7.4.9), encoded by heb:U063_1496.
- UDP + trdrd <=> H2O + dUDP + trdox in the cytosol. 2'-Deoxyuridine 5'-diphosphate:oxidized-thioredoxin (EC 1.17.4.1), encoded by heb:U063_0984 or heb:U063_1405.
- ATP + dUDP <=> ADP + dUTP in the cytosol. Dudp Phosphotransferase (EC 2.7.4.6), encoded by hpa:HPAG1_0192.
- CDP + trdrd <=> dCDP + H2O + trdox in the cytosol. 2'-Deoxycytidine diphosphate:oxidized-thioredoxin 2'-oxidoreductase (EC 1.17.4.1), encoded by heb:U063_0984 or heb:U063_1405.
- ATP + dCDP <=> ADP + dCTP in the cytosol. Dcdp Phosphotransferase (EC 2.7.4.6), encoded by hpa:HPAG1_0192.
- NADPH + H+ + trdox <=> NADP + trdrd in the cytosol. Thioredoxin Reductase (Nadph) (EC 1.6.4.5, 1.8.1.9), encoded by heb:U063_1129 or mhad:B586_16720 or tsh:Tsac_0928 or heb:U063_0187.
- H2O + dUMP => Phosphate + Deoxyuridine in the cytosol. 5'-Nucleotidase (Dump) (EC 3.1.3.5), encoded by tnr:Thena_1171 or hsd:SD1D_2073 or heb:U063_0746.
- Deoxycytidine + H2O + H+ <=> Deoxyuridine + NH3 in the cytosol. Deoxycytidine aminohydrolase (EC 3.5.4.14, 3.5.4.5), encoded by dau:Daud_2046.
- Phosphate + Deoxyuridine <=> Uracil + deoxyribose-1-phosphate in the cytosol. deoxyuridine:orthophosphate 2-deoxy-D-ribosyltransferase (EC 2.4.2.1, 2.4.2.23, 2.4.2.3), encoded by heb:U063_0174.
- PPi => TTP in the cytosol. Deoxythymidine Triphosphate:Dna Deoxynucleotidyltransferase (Dna-Directed) (EC 2.7.7.7), encoded by heb:U063_1021 or ncn:BZZ01_21415 or heb:U063_0116 or heb:U063_1492 or heb:U063_1482 or rub:GBA63_16850 or rgn:RGna_12450 or got:AXE85_05415 or heb:U063_0808 or heb:U063_1569 or heb:U063_1226 or heb:U063_0359 or sta:STHERM_c22350.
- dCMP + H2O => Phosphate + Deoxycytidine in the cytosol. 5'-Nucleotidase (Dcmp) (EC 3.1.3.-, 3.1.3.5), encoded by tnr:Thena_1171 or hsd:SD1D_2073 or heb:U063_0746.
- H2O + CMP => Phosphate + Cytidine in the cytosol. Cytidine-5'-Monophosphate Phosphohydrolase (EC 3.1.3.5, 3.1.3.91), encoded by tnr:Thena_1171 or heb:U063_0746.
- Cytidine + H2O + H+ <=> Uridine + NH3 in the cytosol. Cytidine Deaminase (EC 3.5.4.5), encoded by dau:Daud_2046.
- 2',3'-Cyclic UMP + H2O <=> 3'-UMP + H+ in the cytosol. 2',3'-Cyclic UMP 3'-nucleotidohydrolase (EC 3.1.4.16), encoded by heb:U063_0447.
- H2O + 3'-UMP => Phosphate + Uridine in the cytosol. 3'-nucleotidase (3'-UMP) (EC 3.1.3.6), encoded by heb:U063_0447.
- 2',3'-Cyclic CMP + H2O <=> 3'-CMP + H+ in the cytosol. 2',3'-Cyclic CMP 3'-nucleotidohydrolase (EC 3.1.4.16), encoded by heb:U063_0447.
- H2O + 3'-CMP => Phosphate + Cytidine in the cytosol. 3'-nucleotidase (3'-cMP) (EC 3.1.3.6), encoded by heb:U063_0447.
- (2Z)-3-aminoprop-2-enoate => (2Z)-3-aminoprop-2-eneperoxoic acid in the cytosol. R09982, encoded by atn:FM020_07960.
- Orotidylic acid + PPi + H+ <=> Orotate + PRPP in the cytosol. OPRT (EC 2.4.2.10), encoded by heb:U063_0349.
- Chinone + S-Dihydroorotate <=> Quinol + Orotate in the cytosol. (S)-dihydroorotate:quinone oxidoreductase (EC 1.3.5.2), encoded by heb:U063_1216.
- Phosphate => UDP in the cytosol. Polyribonucleotide:Phosphate Uridylyltransferase (EC 2.7.7.8), encoded by heb:U063_0132.
- Phosphate => CDP in the cytosol. Polyribonucleotide:Phosphate Cytidylyltransferase (EC 2.7.7.8), encoded by heb:U063_0132.
- ATP + CDP <=> ADP + CTP in the cytosol. ATP:CDP phosphotransferase (EC 2.7.4.6), encoded by hpa:HPAG1_0192.
- H2O + CTP + H+ <=> NH3 + UTP in the cytosol. CTP aminohydrolase (EC 3.5.4.13), encoded by heo:C694_01890.
- H2O + ATP + L-Glutamine + UTP => ADP + Phosphate + L-Glutamate + CTP + 2 H+ in the cytosol. CTP synthase (EC 6.3.4.2), encoded by hhm:BN341_18130 or heb:U063_1305.
- ATP + NH3 + UTP => ADP + Phosphate + CTP + 2 H+ in the cytosol. Utp:Ammonia Ligase (Adp-Forming) (EC 6.3.4.2), encoded by hhm:BN341_18130 or heb:U063_1305.
- ATP + UDP <=> ADP + UTP in the cytosol. ATP:UDP phosphotransferase (EC 2.7.4.6), encoded by hpa:HPAG1_0192.
- PPi => UTP in the cytosol. UTP:RNA uridylyltransferase (EC 2.7.7.48, 2.7.7.52, 2.7.7.6), encoded by heb:U063_0155 or heb:U063_0315 or heo:C694_03985.
- PPi => CTP in the cytosol. Ctp:Rna Cytidylyltransferase (Dna-Directed) (EC 2.7.7.48, 2.7.7.6), encoded by heb:U063_0155 or heb:U063_0315 or heo:C694_03985.
- H+ + Orotidylic acid => CO2 + UMP in the cytosol. ODCase (EC 4.1.1.23), encoded by heb:U063_0005.
- UMP + H2O => Phosphate + Uridine in the cytosol. Rxnqt-4150 (EC 3.1.3.5), encoded by tnr:Thena_1171 or heb:U063_0746.
- ATP + H+ + UMP <=> ADP + UDP in the cytosol. Ump Kinase (EC 2.7.4.14, 2.7.4.22, 2.7.4.4), encoded by hpa:HPAG1_0762.
- 3-Ureidopropanoate + H2O + 2 H+ => CO2 + NH3 + beta-Alanine in the cytosol. Beta-ureidopropionase (EC 3.5.1.6), encoded by hhe:HH_1352.
- 3-Ureidoisobutyrate + H2O + 2 H+ => L-3-Amino-isobutyrate + CO2 + NH3 in the cytosol. 3-Ureidoisobutyrate amidohydrolase (EC 3.5.1.6), encoded by hhe:HH_1352.
- Hydracrylic acid + NADP <=> 3-Oxopropanoate + NADPH + H+ in the cytosol. 3-Hydroxypropionate:Nadp+ Oxidoreductase (EC 1.1.1.-, 1.1.1.298), encoded by heb:U063_1413.
- H2O + 2 ATP + L-Glutamine + H2CO3 => 2 ADP + Phosphate + L-Glutamate + 2 H+ + Carbamoylphosphate in the cytosol. CARBPSYN-RXN (EC 6.3.5.5), encoded by haxi:HAALTHF_04080n or heb:U063_0757 or heb:U063_0110.
- Carbamoylphosphate + L-Aspartate => Phosphate + H+ + N-Carbamoyl-L-aspartate in the cytosol. ASPCARBTRANS-RXN (EC 2.1.3.2), encoded by heb:U063_1288.
- N-Carbamoyl-L-aspartate + H+ <=> S-Dihydroorotate + H2O in the cytosol. Dihydroorotase (EC 3.5.2.3), encoded by heb:U063_0886 or heb:U063_0606.
- 5-Methylcytosine + H2O + H+ <=> Thymine + NH3 in the cytosol. 5-Methylcytosine aminohydrolase (EC 3.5.4.1), encoded by loki:Lokiarch_40350.
- Cytosine + H2O + H+ => NH3 + Uracil in the cytosol. Cytosine aminohydrolase (EC 3.5.4.1), encoded by loki:Lokiarch_40350.
- 2'-Deoxy-5-hydroxymethylcytidine-5'-diphosphate + ATP <=> 2'-Deoxy-5-hydroxymethylcytidine-5'-triphosphate + ADP in the cytosol. Atp:2'-Deoxy-5-Hydroxymethylcytidine-5'-Diphosphate Phosphotransferase (EC 2.7.4.6), encoded by hpa:HPAG1_0192.

Genes: heb:U063_1550, heb:U063_1021, ncn:BZZ01_21415, heb:U063_0116, heb:U063_1492, heb:U063_1482, rub:GBA63_16850, rgn:RGna_12450, got:AXE85_05415, heb:U063_0808, heb:U063_1569, heb:U063_1226, heb:U063_0359, sta:STHERM_c22350, heb:U063_1496, dau:Daud_2046, heb:U063_0984, heb:U063_1405, tnr:Thena_1171, hsd:SD1D_2073, heb:U063_0746, heb:U063_0447, atn:FM020_07960, heb:U063_0349, heb:U063_0886, heb:U063_0606, heb:U063_0132, heb:U063_0174, heb:U063_0155, heb:U063_0315, heo:C694_03985, hhm:BN341_18130, heb:U063_1305, heb:U063_1288, heo:C694_01890, heb:U063_0005, hhe:HH_1352, heb:U063_1413, heb:U063_1129, mhad:B586_16720, tsh:Tsac_0928, heb:U063_0187, haxi:HAALTHF_04080n, heb:U063_0757, heb:U063_0110, hhm:BN341_17700, heb:U063_1168, hpa:HPAG1_0762, loki:Lokiarch_40350, hpa:HPAG1_0192, heb:U063_1216